AGORA2 Streptococcus pneumoniae GA17971: Drug metabolism
Organism: Streptococcus pneumoniae GA17971
5 reactions and 3 genes.

- Chloramphenicol + H+ + NADPH ⇌ H2O + NADP+ + Nitrosochloramphenicol in the cytosol. Chloramphenicol Microbiota nitroreduction, encoded by 760793.3.645.peg.
- Clonazepam + 3 H+ + 3 NADPH ⇌ 7-Aminoclonazepam + 2 H2O + 3 NADP+ in the cytosol. Clonazepam Microbiota nitroreduction, encoded by 760793.3.645.peg.
- Gemcitabine + H2O + H+ → 2,2-Difluorodeoxyuridine + Ammonium in the cytosol. Cytidine Deaminase (Gemcitabine), encoded by 760793.3.855.peg.
- H2O + Lactulose → D-Fructose + D-Galactose in the extracellular space. B-Galactosidase (Lactulose), Extracellular, encoded by 760793.3.670_8.peg.
- 3 H+ + 3 NADPH + Nitrazepam, Benzalin, Neozepam ⇌ 7-Amino Nitrozepam + 2 H2O + 3 NADP+ in the cytosol. Nitrazepam Microbiota nitroreduction, encoded by 760793.3.645.peg.

Genes: 760793.3.645.peg, 760793.3.855.peg, 760793.3.670_8.peg